A KEGG organism pathway
Organism: Sphingobacterium siyangense (Prokaryotes > Bacteria > Bacteroidota > Sphingobacterium) (part 4 of 7)
Genes are placed on KEGG's reference pathway by orthology. The organism may not use every step.

Reaction sequence 51 (genes listed for only part of it)
4) 1-Deoxy-D-xylulose 5-phosphate + Iminoglycine + Thiocarboxy-[sulfur-carrier protein] <=> 2-[(2R,5Z)-2-Carboxy-4-methylthiazol-5(2H)-ylidene]ethyl phosphate. 1-Deoxy-D-xylulose 5-phosphate + Iminoglycine + Thiocarboxy-[sulfur-carrier protein] <=> 2-[(2R,5Z)-2-Carboxy-4-methylthiazol-5(2H)-ylidene]ethyl phosphate + Sulfur-carrier protein + 2 H2O (R10247, EC 2.8.1.10). Catalysed by thiazole synthase: JVX97_13430.
5) 2-[(2R,5Z)-2-Carboxy-4-methylthiazol-5(2H)-ylidene]ethyl phosphate <=> 2-(2-Carboxy-4-methylthiazol-5-yl)ethyl phosphate. Reaction R09977. No gene is listed for this step.
6) New starting compound: Aminoimidazole ribotide <=> 4-Amino-2-methyl-5-(phosphooxymethyl)pyrimidine. Aminoimidazole ribotide + S-Adenosyl-L-methionine <=> 4-Amino-2-methyl-5-(phosphooxymethyl)pyrimidine + 5'-Deoxyadenosine + L-Methionine + Formate + CO (R03472, EC 4.1.99.17). Catalysed by phosphomethylpyrimidine synthase: thiC (JVX97_13445).
7) 4-Amino-2-methyl-5-(phosphooxymethyl)pyrimidine <=> 4-Amino-5-hydroxymethyl-2-methylpyrimidine diphosphate. Reaction R04509 (thiD), as in step 3 of reaction sequence 35.
8) 4-Amino-5-hydroxymethyl-2-methylpyrimidine diphosphate + 2-(2-Carboxy-4-methylthiazol-5-yl)ethyl phosphate <=> Thiamin monophosphate. 4-Amino-5-hydroxymethyl-2-methylpyrimidine diphosphate + 2-(2-Carboxy-4-methylthiazol-5-yl)ethyl phosphate <=> Thiamin monophosphate + Diphosphate + CO2 (R10712, EC 2.5.1.3). Catalysed by thiamine-phosphate pyrophosphorylase: thiE, JVX97_13435, JVX97_13440.
9) Thiamin monophosphate <=> Thiamin diphosphate. ATP + Thiamin monophosphate <=> ADP + Thiamin diphosphate (R00617, EC 2.7.4.16). Catalysed by thiamine-monophosphate kinase: thiL (JVX97_03070).

Reaction sequence 52
1) L-Glutamine <=> Carbamoyl phosphate. 2 ATP + L-Glutamine + HCO3- + H2O <=> 2 ADP + Orthophosphate + L-Glutamate + Carbamoyl phosphate (R00575, EC 6.3.5.5). Catalysed by carbamoyl-phosphate synthase large subunit: carB (JVX97_28665); carbamoyl-phosphate synthase small subunit: carA (JVX97_11890).
2) Carbamoyl phosphate <=> N-Carbamoyl-L-aspartate. Carbamoyl phosphate + L-Aspartate <=> Orthophosphate + N-Carbamoyl-L-aspartate (R01397, EC 2.1.3.2). Catalysed by aspartate carbamoyltransferase catalytic subunit: JVX97_06295.
3) N-Carbamoyl-L-aspartate <=> (S)-Dihydroorotate. (S)-Dihydroorotate + H2O <=> N-Carbamoyl-L-aspartate (R01993, EC 3.5.2.3). Catalysed by dihydroorotase: JVX97_12170, JVX97_23605.
4) (S)-Dihydroorotate <=> Orotate. (S)-Dihydroorotate + Quinone <=> Orotate + Hydroquinone (R01868, EC 1.3.5.2). Catalysed by dihydroorotate dehydrogenase: JVX97_16685.
5) Orotate + 5-Phospho-alpha-D-ribose 1-diphosphate <=> Orotidine 5'-phosphate. Orotidine 5'-phosphate + Diphosphate <=> Orotate + 5-Phospho-alpha-D-ribose 1-diphosphate (R01870, EC 2.4.2.10). Catalysed by orotate phosphoribosyltransferase: JVX97_12065.
6) Orotidine 5'-phosphate <=> UMP. Orotidine 5'-phosphate <=> UMP + CO2 (R00965, EC 4.1.1.23). Catalysed by orotidine-5'-phosphate decarboxylase: pyrF (JVX97_15265).

Reaction sequence 53 (genes listed for only part of it)
1) L-Glutamate <=> N-Acetyl-L-glutamate. Reaction R00259. No gene is listed for this step.
2) N-Acetyl-L-glutamate <=> N-Acetyl-L-glutamate 5-phosphate. ATP + N-Acetyl-L-glutamate <=> ADP + N-Acetyl-L-glutamate 5-phosphate (R02649, EC 2.7.2.8). Catalysed by acetylglutamate kinase: argB (JVX97_00380).
3) N-Acetyl-L-glutamate 5-phosphate <=> N-Acetyl-L-glutamate 5-semialdehyde. N-Acetyl-L-glutamate 5-semialdehyde + Orthophosphate + NADP+ <=> N-Acetyl-L-glutamate 5-phosphate + NADPH + H+ (R03443, EC 1.2.1.38). Catalysed by N-acetyl-gamma-glutamyl-phosphate reductase: JVX97_00180.
4) N-Acetyl-L-glutamate 5-semialdehyde <=> N-Acetylornithine. N-Acetylornithine + 2-Oxoglutarate <=> N-Acetyl-L-glutamate 5-semialdehyde + L-Glutamate (R02283, EC 2.6.1.11). Catalysed by acetylornithine/N-succinyldiaminopimelate aminotransferase: JVX97_00390, JVX97_26770.
5) N-Acetylornithine + Carbamoyl phosphate <=> N-Acetyl-L-citrulline. Reaction R07245. No gene is listed for this step.
6) N-Acetyl-L-citrulline <=> L-Citrulline. N-Acetyl-L-citrulline + H2O <=> Acetate + L-Citrulline (R09107, EC 3.5.1.16). Catalysed by acetylornithine deacetylase: JVX97_00370.
7) L-Citrulline + L-Aspartate <=> N-(L-Arginino)succinate. ATP + L-Citrulline + L-Aspartate <=> AMP + Diphosphate + N-(L-Arginino)succinate (R01954, EC 6.3.4.5). Catalysed by argininosuccinate synthase: argG (JVX97_00185).
8) N-(L-Arginino)succinate <=> L-Arginine + Fumarate. N-(L-Arginino)succinate <=> Fumarate + L-Arginine (R01086, EC 4.3.2.1). Catalysed by argininosuccinate lyase: argH (JVX97_00070).

Reaction sequence 54 (genes listed for only part of it)
1) GTP <=> Formamidopyrimidine nucleoside triphosphate. Reaction R00428 (folE), as in step 1 of reaction sequence 3.
2) Formamidopyrimidine nucleoside triphosphate <=> 2,5-Diaminopyrimidine nucleoside triphosphate. Reaction R05046 (folE), as in step 2 of reaction sequence 3.
3) 2,5-Diaminopyrimidine nucleoside triphosphate <=> 2,5-Diamino-6-(5'-triphosphoryl-3',4'-trihydroxy-2'-oxopentyl)-amino-4-oxopyrimidine. Reaction R05048 (folE), as in step 3 of reaction sequence 3.
4) 2,5-Diamino-6-(5'-triphosphoryl-3',4'-trihydroxy-2'-oxopentyl)-amino-4-oxopyrimidine <=> 7,8-Dihydroneopterin 3'-triphosphate. Reaction R04639 (folE), as in step 4 of reaction sequence 3.
5) 7,8-Dihydroneopterin 3'-triphosphate <=> 6-Carboxy-5,6,7,8-tetrahydropterin. 7,8-Dihydroneopterin 3'-triphosphate + H2O <=> 6-Carboxy-5,6,7,8-tetrahydropterin + Acetaldehyde + Triphosphate (R09959, EC 4.1.2.50). Catalysed by 6-pyruvoyltetrahydropterin/6-carboxytetrahydropterin synthase: JVX97_03225.
6) 6-Carboxy-5,6,7,8-tetrahydropterin <=> 7-Carboxy-7-carbaguanine. 6-Carboxy-5,6,7,8-tetrahydropterin <=> 7-Carboxy-7-carbaguanine + Ammonia (R10002, EC 4.3.99.3). Catalysed by 7-carboxy-7-deazaguanine synthase: JVX97_12255.
7) 7-Carboxy-7-carbaguanine <=> 7-Cyano-7-carbaguanine. Reaction R09978. No gene is listed for this step.
8) 7-Cyano-7-carbaguanine <=> 7-Aminomethyl-7-carbaguanine. Reaction R07605. No gene is listed for this step.

Reaction sequence 55 (genes listed for only part of it)
1) Phosphoenolpyruvate + D-Erythrose 4-phosphate <=> 2-Dehydro-3-deoxy-D-arabino-heptonate 7-phosphate. Reaction R01826. No gene is listed for this step.
2) 2-Dehydro-3-deoxy-D-arabino-heptonate 7-phosphate <=> 3-Dehydroquinate. 2-Dehydro-3-deoxy-D-arabino-heptonate 7-phosphate <=> 3-Dehydroquinate + Orthophosphate (R03083, EC 4.2.3.4). Catalysed by 3-dehydroquinate synthase: aroB (JVX97_21280).
3) 3-Dehydroquinate <=> 3-Dehydroshikimate. 3-Dehydroquinate <=> 3-Dehydroshikimate + H2O (R03084, EC 4.2.1.10). Catalysed by 3-dehydroquinate dehydratase II: aroQ (JVX97_12400).
4) 3-Dehydroshikimate <=> Shikimate. Reaction R02413. No gene is listed for this step.
5) Shikimate <=> Shikimate 3-phosphate. ATP + Shikimate <=> ADP + Shikimate 3-phosphate (R02412, EC 2.7.1.71). Catalysed by shikimate kinase: JVX97_26875.
6) Shikimate 3-phosphate <=> 5-O-(1-Carboxyvinyl)-3-phosphoshikimate. Phosphoenolpyruvate + Shikimate 3-phosphate <=> Orthophosphate + 5-O-(1-Carboxyvinyl)-3-phosphoshikimate (R03460, EC 2.5.1.19). Catalysed by 3-phosphoshikimate 1-carboxyvinyltransferase: aroA (JVX97_07960).
7) 5-O-(1-Carboxyvinyl)-3-phosphoshikimate <=> Chorismate. 5-O-(1-Carboxyvinyl)-3-phosphoshikimate <=> Chorismate + Orthophosphate (R01714, EC 4.2.3.5). Catalysed by chorismate synthase: aroC (JVX97_07955).

Reaction sequence 56 (genes listed for only part of it)
1) D-Glucose 1-phosphate <=> ADP-glucose. Reaction R00948 (JVX97_21410, JVX97_21615), as in step 3 of reaction sequence 39.
2) ADP-glucose <=> Amylose. Reaction R02421 (JVX97_05625, JVX97_21620), as in step 4 of reaction sequence 39.
3) Amylose <=> Starch. Reaction R02110 (glgB), as in step 5 of reaction sequence 39.
4) Starch <=> Maltodextrin. Starch + n H2O <=> (n+1) Maltodextrin (R11261, EC 3.2.1.68). Catalysed by isoamylase: glgX (JVX97_14245).
5) Maltodextrin <=> 1-alpha-D-[(1->4)-alpha-D-Glucosyl](n-1)-alpha-D-glucopyranoside. Reaction R01824. No gene is listed for this step.
6) 1-alpha-D-[(1->4)-alpha-D-Glucosyl](n-1)-alpha-D-glucopyranoside <=> alpha,alpha-Trehalose. 1-alpha-D-[(1->4)-alpha-D-Glucosyl](n-1)-alpha-D-glucopyranoside + H2O <=> alpha,alpha-Trehalose + Maltodextrin (R11256, EC 3.2.1.141). Catalysed by maltooligosyltrehalose trehalohydrolase: treZ (JVX97_14250).

Reaction sequence 57 (genes listed for only part of it)
1) D-Glucuronate <=> D-Fructuronate (R01482, EC 5.3.1.12). Catalysed by glucuronate isomerase: uxaC.
2) D-Fructuronate <=> D-Mannonate. Reaction R02454. No gene is listed for this step.
3) D-Mannonate <=> 2-Dehydro-3-deoxy-D-gluconate. D-Mannonate <=> 2-Dehydro-3-deoxy-D-gluconate + H2O (R05606, EC 4.2.1.8). Catalysed by mannonate dehydratase: uxuA (JVX97_23400).
4) 2-Dehydro-3-deoxy-D-gluconate <=> 2-Dehydro-3-deoxy-6-phospho-D-gluconate. Reaction R01541 (JVX97_03975), as in step 4 of reaction sequence 24.
5) 2-Dehydro-3-deoxy-6-phospho-D-gluconate <=> Pyruvate + D-Glyceraldehyde 3-phosphate. Reaction R05605 (JVX97_03970), as in step 5 of reaction sequence 24.

Reaction sequence 58 (genes listed for only part of it)
1) Sulfate <=> Adenylyl sulfate. ATP + Sulfate <=> Diphosphate + Adenylyl sulfate (R00529, EC 2.7.7.4). Catalysed by sulfate adenylyltransferase subunit 1: JVX97_18620; sulfate adenylyltransferase subunit 2: cysD (JVX97_18615).
2) Adenylyl sulfate <=> 3'-Phosphoadenylyl sulfate. Reaction R00509. No gene is listed for this step.
3) 3'-Phosphoadenylyl sulfate <=> Sulfite. Thioredoxin + 3'-Phosphoadenylyl sulfate <=> Thioredoxin disulfide + Sulfite + Adenosine 3',5'-bisphosphate (R02021, EC 1.8.4.8). Catalysed by phosphoadenosine phosphosulfate reductase: JVX97_18610.
4) Sulfite <=> Hydrogen sulfide. Hydrogen sulfide + 3 NADP+ + 3 H2O <=> Sulfite + 3 NADPH + 3 H+ (R00858, EC 1.8.1.2). Catalysed by sulfite reductase (NADPH) flavoprotein alpha-component: JVX97_11530. Alternatively: Hydrogen sulfide + 6 Oxidized ferredoxin + 3 H2O <=> Sulfite + 6 Reduced ferredoxin + 6 H+ (R00859, EC 1.8.7.1). Catalysed by sulfite reductase (ferredoxin): JVX97_18595.

Reaction sequence 59 (genes listed for only part of it)
1) L-Methionine <=> S-Adenosyl-L-methionine. Orthophosphate + Diphosphate + S-Adenosyl-L-methionine <=> ATP + L-Methionine + H2O (R00177, EC 2.5.1.6). Catalysed by S-adenosylmethionine synthetase: JVX97_03715.
2) S-Adenosyl-L-methionine <=> S-Adenosyl-L-homocysteine. Reaction R10404. No gene is listed for this step.
3) S-Adenosyl-L-homocysteine <=> S-Ribosyl-L-homocysteine. S-Adenosyl-L-homocysteine + H2O <=> S-Ribosyl-L-homocysteine + Adenine (R00194, EC 3.2.2.9). Catalysed by adenosylhomocysteine nucleosidase: JVX97_17230.
4) S-Ribosyl-L-homocysteine <=> L-Homocysteine. S-Ribosyl-L-homocysteine <=> (S)-4,5-Dihydroxypentane-2,3-dione + L-Homocysteine (R01291, EC 4.4.1.21). Catalysed by S-ribosylhomocysteine lyase: JVX97_17235.
5) L-Homocysteine <=> L-Cystathionine. Reaction R10305. No gene is listed for this step.
6) L-Cystathionine <=> L-Cysteine. L-Cystathionine + H2O <=> L-Cysteine + Ammonia + 2-Oxobutanoate (R01001, EC 4.4.1.1). Catalysed by cystathionine gamma-lyase: JVX97_04270.

Reaction sequence 60 (genes listed for only part of it)
1) UDP <=> dUDP. Reaction R02018 (nrdE, nrdF), as in step 7 of reaction sequence 11.
2) dUDP <=> dUTP. Reaction R02331 (JVX97_04240), as in step 8 of reaction sequence 11.
3) dUTP <=> dUMP. Reaction R02100. No gene is listed for this step.
4) dUMP <=> dTMP. dUMP + 5,10-Methylenetetrahydrofolate <=> Dihydrofolate + dTMP (R02101, EC 2.1.1.45). Catalysed by thymidylate synthase: JVX97_26285.
5) dTMP <=> dTDP. Reaction R02094. No gene is listed for this step.
6) dTDP <=> dTTP. ATP + dTDP <=> ADP + dTTP (R02093, EC 2.7.4.6). Catalysed by nucleoside-diphosphate kinase: JVX97_04240.

Reaction sequence 61 (genes listed for only part of it)
1) D-Fructose 6-phosphate <=> D-Glucosamine 6-phosphate. L-Glutamine + D-Fructose 6-phosphate <=> L-Glutamate + D-Glucosamine 6-phosphate (R00768, EC 2.6.1.16). Catalysed by glutamine---fructose-6-phosphate transaminase (isomerizing): glmS (JVX97_15105).
2) D-Glucosamine 6-phosphate <=> alpha-D-Glucosamine 1-phosphate. Reaction R02060. No gene is listed for this step.
3) alpha-D-Glucosamine 1-phosphate <=> N-Acetyl-alpha-D-glucosamine 1-phosphate. Reaction R05332. No gene is listed for this step.
4) N-Acetyl-alpha-D-glucosamine 1-phosphate <=> UDP-N-acetyl-alpha-D-glucosamine. Reaction R00416. No gene is listed for this step.
5) UDP-N-acetyl-alpha-D-glucosamine <=> UDP-N-acetyl-3-(1-carboxyvinyl)-D-glucosamine. Phosphoenolpyruvate + UDP-N-acetyl-alpha-D-glucosamine <=> UDP-N-acetyl-3-(1-carboxyvinyl)-D-glucosamine + Orthophosphate (R00660, EC 2.5.1.7). Catalysed by UDP-N-acetylglucosamine 1-carboxyvinyltransferase: murA (JVX97_08065).
6) UDP-N-acetyl-3-(1-carboxyvinyl)-D-glucosamine <=> UDP-N-acetylmuramate. UDP-N-acetylmuramate + NAD+ <=> UDP-N-acetyl-3-(1-carboxyvinyl)-D-glucosamine + NADH + H+ (R03191, EC 1.3.1.98). Catalysed by UDP-N-acetylmuramate dehydrogenase: murB (JVX97_23210). Alternatively: UDP-N-acetylmuramate + NADP+ <=> UDP-N-acetyl-3-(1-carboxyvinyl)-D-glucosamine + NADPH + H+ (R03192, EC 1.3.1.98). Catalysed by UDP-N-acetylmuramate dehydrogenase: murB.

Reaction sequence 62
1) Chorismate <=> Prephenate (R01715, EC 5.4.99.5). Catalysed by chorismate mutase: JVX97_07965.
2) Prephenate <=> Phenylpyruvate. Prephenate <=> Phenylpyruvate + H2O + CO2 (R01373, EC 4.2.1.51). Catalysed by prephenate dehydratase: JVX97_07970.
3) Phenylpyruvate <=> L-Phenylalanine. L-Phenylalanine + 2-Oxoglutarate <=> Phenylpyruvate + L-Glutamate (R00694, EC 2.6.1.1, 2.6.1.9). Catalysed by aspartate aminotransferase: JVX97_07435, JVX97_16370; histidinol-phosphate aminotransferase: hisC.

Reaction sequence 63
1) Chorismate <=> Prephenate. Reaction R01715 (JVX97_07965), as in step 1 of reaction sequence 62.
2) Prephenate <=> 3-(4-Hydroxyphenyl)pyruvate. Prephenate + NAD+ <=> 3-(4-Hydroxyphenyl)pyruvate + CO2 + NADH + H+ (R01728, EC 1.3.1.12). Catalysed by prephenate dehydrogenase: JVX97_11750.
3) 3-(4-Hydroxyphenyl)pyruvate <=> L-Tyrosine. L-Tyrosine + 2-Oxoglutarate <=> 3-(4-Hydroxyphenyl)pyruvate + L-Glutamate (R00734, EC 2.6.1.1, 2.6.1.9). Catalysed by aspartate aminotransferase: JVX97_07435, JVX97_16370; histidinol-phosphate aminotransferase: hisC.

Reaction sequence 64 (genes listed for only part of it)
1) L-Arginine <=> Agmatine. L-Arginine <=> Agmatine + CO2 (R00566, EC 4.1.1.19). Catalysed by arginine decarboxylase: JVX97_23045.
2) Agmatine <=> Putrescine. Reaction R01157. No gene is listed for this step.
3) New starting compound: S-Adenosyl-L-methionine <=> S-Adenosylmethioninamine. S-Adenosyl-L-methionine + H+ <=> S-Adenosylmethioninamine + CO2 (R00178, EC 4.1.1.50). Catalysed by S-adenosylmethionine decarboxylase: JVX97_22910.
4) S-Adenosylmethioninamine + Putrescine <=> Spermidine. S-Adenosylmethioninamine + Putrescine <=> 5'-Methylthioadenosine + Spermidine (R01920, EC 2.5.1.16). Catalysed by spermidine synthase: JVX97_22895.

Reaction sequence 65 (genes listed for only part of it)
1) Tetrahydrofolate <=> 5,10-Methylenetetrahydrofolate. 5,10-Methylenetetrahydrofolate + Glycine + H2O <=> Tetrahydrofolate + L-Serine (R00945, EC 2.1.2.1). Catalysed by glycine hydroxymethyltransferase: JVX97_27455.
2) 5,10-Methylenetetrahydrofolate <=> 5,10-Methenyltetrahydrofolate. 5,10-Methylenetetrahydrofolate + NADP+ <=> 5,10-Methenyltetrahydrofolate + NADPH (R01220, EC 1.5.1.5). Catalysed by methylenetetrahydrofolate dehydrogenase (NADP+) / methenyltetrahydrofolate cyclohydrolase: JVX97_07450.
3) 5,10-Methenyltetrahydrofolate <=> 10-Formyltetrahydrofolate. 5,10-Methenyltetrahydrofolate + H2O <=> 10-Formyltetrahydrofolate + H+ (R01655, EC 3.5.4.9). Catalysed by methylenetetrahydrofolate dehydrogenase (NADP+) / methenyltetrahydrofolate cyclohydrolase: JVX97_07450.
4) 10-Formyltetrahydrofolate <=> Tetrahydrofolate. Reaction R00943. No gene is listed for this step.

Reaction sequence 66
1) Phosphoenolpyruvate <=> Oxaloacetate. Orthophosphate + Oxaloacetate <=> H2O + Phosphoenolpyruvate + CO2 (R00345, EC 4.1.1.31). Catalysed by phosphoenolpyruvate carboxylase: JVX97_23190.
2) Oxaloacetate <=> L-Aspartate. L-Aspartate + 2-Oxoglutarate <=> Oxaloacetate + L-Glutamate (R00355, EC 2.6.1.1). Catalysed by aspartate aminotransferase: JVX97_07435, JVX97_16370.
3) L-Aspartate <=> Oxaloacetate. Reaction R00355 (JVX97_07435, JVX97_16370), as in step 2 of reaction sequence 66.
4) Oxaloacetate <=> Phosphoenolpyruvate. Reaction R00341 (pckA), as in step 1 of reaction sequence 12.

Reaction sequence 67 (genes listed for only part of it)
1) Pyruvate <=> (R)-2-Methylmalate. Reaction R07399. No gene is listed for this step.
2) (R)-2-Methylmalate <=> 2-Methylmaleate. (R)-2-Methylmalate <=> 2-Methylmaleate + H2O (R03896, EC 4.2.1.35). Catalysed by 3-isopropylmalate/(R)-2-methylmalate dehydratase large subunit: leuC; 3-isopropylmalate/(R)-2-methylmalate dehydratase small subunit: leuD.
3) 2-Methylmaleate <=> D-erythro-3-Methylmalate. 2-Methylmaleate + H2O <=> D-erythro-3-Methylmalate (R03898, EC 4.2.1.35). Catalysed by 3-isopropylmalate/(R)-2-methylmalate dehydratase large subunit: leuC; 3-isopropylmalate/(R)-2-methylmalate dehydratase small subunit: leuD.
4) D-erythro-3-Methylmalate <=> 2-Oxobutanoate. 2-Oxobutanoate + CO2 + NADH + H+ <=> D-erythro-3-Methylmalate + NAD+ (R00994, EC 1.1.1.85). Catalysed by 3-isopropylmalate dehydrogenase: leuB.

Reaction sequence 68 (genes listed for only part of it)
1) Hydroxyproline <=> cis-4-Hydroxy-D-proline (R03296, EC 5.1.1.8). Catalysed by 4-hydroxyproline epimerase: JVX97_22475.
2) cis-4-Hydroxy-D-proline <=> 1-Pyrroline-4-hydroxy-2-carboxylate. Reaction R11428. No gene is listed for this step.
3) 1-Pyrroline-4-hydroxy-2-carboxylate <=> 2,5-Dioxopentanoate. 1-Pyrroline-4-hydroxy-2-carboxylate + H2O <=> 2,5-Dioxopentanoate + Ammonia (R02280, EC 3.5.4.22). Catalysed by 1-pyrroline-4-hydroxy-2-carboxylate deaminase: JVX97_22485.
4) 2,5-Dioxopentanoate <=> 2-Oxoglutarate. 2,5-Dioxopentanoate + NADP+ + H2O <=> 2-Oxoglutarate + NADPH + H+ (R00264, EC 1.2.1.26, 1.2.1.3). Catalysed by aldehyde dehydrogenase (NAD+): JVX97_14765, JVX97_26895; 2,5-dioxopentanoate dehydrogenase: JVX97_22480.

Reaction sequence 69 (genes listed for only part of it)
1) 3-Phospho-D-glycerate <=> 3-Phosphonooxypyruvate. 3-Phospho-D-glycerate + NAD+ <=> 3-Phosphonooxypyruvate + NADH + H+ (R01513, EC 1.1.1.95). Catalysed by D-3-phosphoglycerate dehydrogenase / 2-oxoglutarate reductase: JVX97_03405, JVX97_04285, JVX97_05850, JVX97_21775.
2) 3-Phosphonooxypyruvate <=> O-Phospho-L-serine. O-Phospho-L-serine + 2-Oxoglutarate <=> 3-Phosphonooxypyruvate + L-Glutamate (R04173, EC 2.6.1.52). Catalysed by phosphoserine aminotransferase: serC (JVX97_21780).
3) O-Phospho-L-serine <=> L-Serine. Reaction R00582. No gene is listed for this step.

Reaction sequence 70 (genes listed for only part of it)
1) Triacylglycerol <=> 1,2-Diacyl-sn-glycerol. Triacylglycerol + H2O <=> 1,2-Diacyl-sn-glycerol + Fatty acid (R02250, EC 3.1.1.3). Catalysed by triacylglycerol lipase: JVX97_23485.
2) 1,2-Diacyl-sn-glycerol <=> 1-Acylglycerol. 1,2-Diacyl-sn-glycerol + H2O <=> 1-Acylglycerol + Fatty acid (R02687, EC 3.1.1.3). Catalysed by triacylglycerol lipase: JVX97_23485.
3) 1-Acylglycerol <=> Glycerol. Reaction R01351. No gene is listed for this step.

Reaction sequence 71 (genes listed for only part of it)
1) GMP <=> Guanosine. GMP + H2O <=> Guanosine + Orthophosphate (R01227, EC 3.1.3.5). Catalysed by 5'-nucleotidase: JVX97_17425; 5'/3'-nucleotidase: surE (JVX97_02955), surE (JVX97_09565).
2) Guanosine <=> Guanine. Guanosine + Orthophosphate <=> Guanine + alpha-D-Ribose 1-phosphate (R02147, EC 2.4.2.1). Catalysed by purine-nucleoside phosphorylase: JVX97_04605.
3) Guanine <=> Xanthine. Reaction R01676. No gene is listed for this step.
4) Xanthine <=> Urate. Reaction R02103 or R02107. No gene is listed for this step.

Reaction sequence 72 (genes listed for only part of it)
1) UDP-N-acetyl-alpha-D-glucosamine <=> UDP-N-acetyl-2-amino-2-deoxy-D-glucuronate. UDP-N-acetyl-alpha-D-glucosamine + 2 NAD+ + H2O <=> UDP-N-acetyl-2-amino-2-deoxy-D-glucuronate + 2 NADH + 2 H+ (R00421, EC 1.1.1.136). Catalysed by UDP-N-acetyl-D-glucosamine/UDP-N-acetyl-D-galactosamine dehydrogenase: JVX97_02615.
2) UDP-N-acetyl-2-amino-2-deoxy-D-glucuronate <=> UDP-N-acetyl-D-galactosaminuronic acid. Reaction R08706. No gene is listed for this step.
3) From the substrate of step 1: UDP-N-acetyl-alpha-D-glucosamine <=> UDP-N-acetyl-D-galactosamine. Reaction R00418. No gene is listed for this step.
4) UDP-N-acetyl-D-galactosamine <=> UDP-N-acetyl-D-galactosaminuronic acid. UDP-N-acetyl-D-galactosamine + 2 NAD+ + H2O <=> UDP-N-acetyl-D-galactosaminuronic acid + 2 NADH + 2 H+ (R06894, EC 1.1.1.-). Catalysed by UDP-N-acetyl-D-glucosamine/UDP-N-acetyl-D-galactosamine dehydrogenase: JVX97_02615.

Reaction sequence 73 (genes listed for only part of it)
1) Lycopene <=> gamma-Carotene. Reaction R05341. No gene is listed for this step.
2) gamma-Carotene <=> beta-Carotene. Reaction R03824. No gene is listed for this step.
3) beta-Carotene => beta-Cryptoxanthin. beta-Carotene + 2 Reduced ferredoxin + H+ + Oxygen <=> beta-Cryptoxanthin + 2 Oxidized ferredoxin + H2O (R07558, EC 1.14.15.24). Catalysed by beta-carotene 3-hydroxylase: JVX97_09625.
4) beta-Cryptoxanthin => Zeaxanthin. beta-Cryptoxanthin + 2 Reduced ferredoxin + H+ + Oxygen <=> Zeaxanthin + 2 Oxidized ferredoxin + H2O (R07559, EC 1.14.15.24). Catalysed by beta-carotene 3-hydroxylase: JVX97_09625.

Further reactions
3-Hydroxypropionyl-CoA <=> Propenoyl-CoA. 3-Hydroxypropionyl-CoA <=> Propenoyl-CoA + H2O (R03045, EC 4.2.1.17). Catalysed by 3-hydroxyacyl-CoA dehydrogenase / enoyl-CoA hydratase / 3-hydroxybutyryl-CoA epimerase: JVX97_13305.
Propenoyl-CoA <=> Propanoyl-CoA. Propanoyl-CoA + NADP+ <=> Propenoyl-CoA + NADPH + H+ (R00919, EC 1.3.1.-). Catalysed by acrylyl-CoA reductase (NADPH): JVX97_17865.
3-Oxo-OPC8-CoA <=> OPC6-CoA. OPC6-CoA + Acetyl-CoA <=> CoA + 3-Oxo-OPC8-CoA (R07891, EC 2.3.1.16). Catalysed by acetyl-CoA acyltransferase: JVX97_04975.
3-Oxo-OPC6-CoA <=> OPC4-CoA. OPC4-CoA + Acetyl-CoA <=> CoA + 3-Oxo-OPC6-CoA (R07895, EC 2.3.1.16). Catalysed by acetyl-CoA acyltransferase: JVX97_04975.
3-Oxo-OPC4-CoA <=> (+)-7-Isojasmonic acid CoA. (+)-7-Isojasmonic acid CoA + Acetyl-CoA <=> CoA + 3-Oxo-OPC4-CoA (R07899, EC 2.3.1.16). Catalysed by acetyl-CoA acyltransferase: JVX97_04975.
2-Oxoglutarate <=> L-Glutamate. L-Glutamate + NADP+ + H2O <=> 2-Oxoglutarate + Ammonia + NADPH + H+ (R00248, EC 1.4.1.13, 1.4.1.4). Catalysed by glutamate dehydrogenase (NADP+): gdhA (JVX97_18625); glutamate synthase (NADPH) large chain: gltB (JVX97_27810); glutamate synthase (NADPH) small chain: JVX97_27815.
D-Erythrose 4-phosphate + Glycerone phosphate <=> Sedoheptulose 1,7-bisphosphate. Sedoheptulose 1,7-bisphosphate <=> Glycerone phosphate + D-Erythrose 4-phosphate (R01829, EC 4.1.2.13). Catalysed by fructose-bisphosphate aldolase, class II: fbaA; fructose-bisphosphate aldolase, class I: JVX97_26200.
5'-Methylthioadenosine <=> 5-Methylthio-D-ribose. 5'-Methylthioadenosine + H2O <=> Adenine + 5-Methylthio-D-ribose (R01401, EC 3.2.2.9). Catalysed by adenosylhomocysteine nucleosidase: JVX97_17230.
(S)-3-Hydroxy-3-methylglutaryl-CoA <=> (R)-Mevalonate. (R)-Mevalonate + CoA + 2 NADP+ <=> (S)-3-Hydroxy-3-methylglutaryl-CoA + 2 NADPH + 2 H+ (R02082, EC 1.1.1.34). Catalysed by hydroxymethylglutaryl-CoA reductase (NADPH): JVX97_14965.
trans-Anhydromevalonate 5-phosphate <=> Isopentenyl phosphate. trans-Anhydromevalonate 5-phosphate <=> Isopentenyl phosphate + CO2 (R12895, EC 4.1.1.126). Catalysed by flavin prenyltransferase: JVX97_12165.
5-Oxopentanoate <=> Glutarate. 5-Oxopentanoate + NAD+ + H2O <=> Glutarate + NADH + H+ (R02401, EC 1.2.1.20). Catalysed by succinate-semialdehyde dehydrogenase / glutarate-semialdehyde dehydrogenase: JVX97_06710.
Glutaryl-CoA <=> Crotonoyl-CoA. Glutaryl-CoA + Electron-transferring flavoprotein <=> Crotonoyl-CoA + Reduced electron-transferring flavoprotein + CO2 (R02488, EC 1.3.8.6). Catalysed by glutaryl-CoA dehydrogenase: JVX97_00005, JVX97_06925.
1,4-Dihydroxy-2-naphthoyl-CoA <=> 1,4-Dihydroxy-2-naphthoate. 1,4-Dihydroxy-2-naphthoyl-CoA + H2O <=> 1,4-Dihydroxy-2-naphthoate + CoA (R07262, EC 3.1.2.28). Catalysed by 1,4-dihydroxy-2-naphthoyl-CoA hydrolase: JVX97_04695.
L-2-Aminoadipate 6-semialdehyde <=> L-2-Aminoadipate (R13037). Catalysed by L-aminoadipate-semialdehyde dehydrogenase: JVX97_00010.
Hydroxypyruvate <=> D-Glycerate. D-Glycerate + NAD+ <=> Hydroxypyruvate + NADH + H+ (R01388, EC 1.1.1.26, 1.1.1.81). Catalysed by glyoxylate reductase: JVX97_11820; glyoxylate/hydroxypyruvate reductase: JVX97_09165.
2-Phosphoglycolate <=> Glycolate. 2-Phosphoglycolate + H2O <=> Glycolate + Orthophosphate (R01334, EC 3.1.3.18). Catalysed by phosphoglycolate phosphatase: JVX97_01605, JVX97_21700.
Hydroxypyruvate <=> D-Glycerate. D-Glycerate + NADP+ <=> Hydroxypyruvate + NADPH + H+ (R01392, EC 1.1.1.79, 1.1.1.81). Catalysed by glyoxylate/hydroxypyruvate reductase: JVX97_09165.
Uridine <=> alpha-D-Ribose 1-phosphate. Uridine + Orthophosphate <=> Uracil + alpha-D-Ribose 1-phosphate (R01876, EC 2.4.2.3). Catalysed by uridine phosphorylase: JVX97_07990.
Demethylmenaquinol <=> Menaquinol. Demethylmenaquinol + S-Adenosyl-L-methionine <=> Menaquinol + S-Adenosyl-L-homocysteine (R09736, EC 2.1.1.163). Catalysed by demethylmenaquinone methyltransferase / 2-methoxy-6-polyprenyl-1,4-benzoquinol methylase: ubiE (JVX97_12355).
4-Hydroxybenzoate + all-trans-Polyprenyl diphosphate <=> 4-Hydroxy-3-polyprenylbenzoate. all-trans-Polyprenyl diphosphate + 4-Hydroxybenzoate <=> 4-Hydroxy-3-polyprenylbenzoate + Diphosphate (R05000, EC 2.5.1.39). Catalysed by 4-hydroxybenzoate polyprenyltransferase: JVX97_21675.
4-Hydroxy-3-polyprenylbenzoate <=> 2-Polyprenylphenol. 2-Polyprenylphenol + CO2 <=> 4-Hydroxy-3-polyprenylbenzoate (R04985, EC 4.1.1.98). Catalysed by 4-hydroxy-3-polyprenylbenzoate decarboxylase: JVX97_07150; flavin prenyltransferase: JVX97_12165.
2-Methoxy-6-all-trans-polyprenyl-1,4-benzoquinol <=> 5-Methoxy-2-methyl-3-(all-trans-polyprenyl)benzene-1,4-diol. S-Adenosyl-L-methionine + 2-Methoxy-6-all-trans-polyprenyl-1,4-benzoquinol <=> S-Adenosyl-L-homocysteine + 5-Methoxy-2-methyl-3-(all-trans-polyprenyl)benzene-1,4-diol (R09737, EC 2.1.1.201). Catalysed by demethylmenaquinone methyltransferase / 2-methoxy-6-polyprenyl-1,4-benzoquinol methylase: ubiE.
UDP-glucose <=> UDP-glucuronate. UDP-glucose + H2O + 2 NAD+ <=> UDP-glucuronate + 2 NADH + 2 H+ (R00286, EC 1.1.1.22). Catalysed by UDPglucose 6-dehydrogenase: JVX97_02335, JVX97_04320.
D-Xylulose <=> D-Xylulose 5-phosphate. ATP + D-Xylulose <=> ADP + D-Xylulose 5-phosphate (R01639, EC 2.7.1.17). Catalysed by xylulokinase: JVX97_08505.
Phenylacetic acid <=> Phenylacetyl-CoA. ATP + Phenylacetic acid + CoA <=> AMP + Diphosphate + Phenylacetyl-CoA (R02539, EC 6.2.1.30). Catalysed by phenylacetate-CoA ligase: JVX97_21945.
Phenylacetyl-CoA <=> 2-(1,2-Epoxy-1,2-dihydrophenyl)acetyl-CoA. Phenylacetyl-CoA + Oxygen + NADPH + H+ <=> 2-(1,2-Epoxy-1,2-dihydrophenyl)acetyl-CoA + H2O + NADP+ (R09838, EC 1.14.13.149). Catalysed by ring-1,2-phenylacetyl-CoA epoxidase subunit PaaE: JVX97_12080.
5-Carboxy-2-pentenoyl-CoA <=> (3S)-3-Hydroxyadipyl-CoA. 5-Carboxy-2-pentenoyl-CoA + H2O <=> (3S)-3-Hydroxyadipyl-CoA (R06942, EC 4.2.1.17). Catalysed by 3-hydroxyacyl-CoA dehydrogenase / enoyl-CoA hydratase / 3-hydroxybutyryl-CoA epimerase: JVX97_13305.
(3S)-3-Hydroxyadipyl-CoA <=> 3-Oxoadipyl-CoA. (3S)-3-Hydroxyadipyl-CoA + NAD+ <=> 3-Oxoadipyl-CoA + NADH + H+ (R06941, EC 1.1.1.35). Catalysed by 3-hydroxyacyl-CoA dehydrogenase: JVX97_08820; 3-hydroxyacyl-CoA dehydrogenase / enoyl-CoA hydratase / 3-hydroxybutyryl-CoA epimerase: JVX97_13305.
3-Oxoadipyl-CoA <=> Succinyl-CoA. Succinyl-CoA + Acetyl-CoA <=> CoA + 3-Oxoadipyl-CoA (R00829, EC 2.3.1.16). Catalysed by acetyl-CoA acyltransferase: JVX97_04975.
3,4-Dihydroxy-L-phenylalanine <=> 4,5-seco-Dopa. 3,4-Dihydroxy-L-phenylalanine + Oxygen <=> 4,5-seco-Dopa (R08836, EC 1.13.11.-). Catalysed by 4,5-DOPA dioxygenase extradiol: ygiD (JVX97_08160).
Coproporphyrin III <=> Fe-coproporphyrin III. Fe-coproporphyrin III + 2 H+ <=> Coproporphyrin III + Fe2+ (R11329, EC 4.99.1.9). Catalysed by protoporphyrin/coproporphyrin ferrochelatase: hemH.
L-Leucine <=> 4-Methyl-2-oxopentanoate. L-Leucine + 2-Oxoglutarate <=> 4-Methyl-2-oxopentanoate + L-Glutamate (R01090, EC 2.6.1.42). Catalysed by branched-chain amino acid aminotransferase: JVX97_05405, JVX97_05925, JVX97_22030.
(S)-3-Hydroxy-3-methylglutaryl-CoA <=> Acetoacetate. (S)-3-Hydroxy-3-methylglutaryl-CoA <=> Acetyl-CoA + Acetoacetate (R01360, EC 4.1.3.4). Catalysed by hydroxymethylglutaryl-CoA lyase: JVX97_12100.
L-Galactose <=> L-Galactono-1,4-lactone. L-Galactose + NAD+ <=> L-Galactono-1,4-lactone + NADH + H+ (R07675, EC 1.1.1.122). Catalysed by D-threo-aldose 1-dehydrogenase: JVX97_09570.
Coenzyme M 7-mercaptoheptanoylthreonine-phosphate heterodisulfide <=> Coenzyme B + Coenzyme M. Coenzyme M 7-mercaptoheptanoylthreonine-phosphate heterodisulfide + Dihydromethanophenazine <=> Coenzyme B + Coenzyme M + Methanophenazine (R04540, EC 1.8.98.1). Catalysed by heterodisulfide reductase subunit D: JVX97_23120.
Anthraniloyl-CoA <=> 2-Methylquinolin-4-ol. Anthraniloyl-CoA + 2 Malonyl-CoA <=> 2-Methylquinolin-4-ol + 3 CO2 + 3 CoA (R12049, EC 2.3.1.-). Catalysed by acyl carrier protein: JVX97_00705, JVX97_21145, JVX97_21855, JVX97_21885.
Indoleglycerol phosphate <=> Indole. Indoleglycerol phosphate <=> Indole + D-Glyceraldehyde 3-phosphate (R02340, EC 4.2.1.20). Catalysed by tryptophan synthase alpha chain: JVX97_27620; tryptophan synthase beta chain: trpB.
Acetate <=> Acetyl-CoA. ATP + Acetate + CoA <=> AMP + Diphosphate + Acetyl-CoA (R00235, EC 6.2.1.1). Catalysed by acetyl-CoA synthetase: acs (JVX97_05840).
L-Gulonate <=> L-Gulono-1,4-lactone. L-Gulono-1,4-lactone + H2O <=> L-Gulonate (R02933, EC 3.1.1.17). Catalysed by gluconolactonase: JVX97_15015, JVX97_22235.

The pathway described above: Metabolic pathways - Sphingobacterium siyangense
KEGG pathway ssiy01100
